A KEGG organism pathway
Organism: Sporosarcina sp. PTS2304 (Prokaryotes > Bacteria > Bacilli > Sporosarcina)
Projected from a reference pathway through KEGG orthologs, so not all of it need apply to this organism.
Only part of this genome's gene assignments is listed here.

## Reactions
- trans-Hexadec-2-enoyl-CoA <=> (S)-3-Hydroxyhexadecanoyl-CoA. (S)-3-Hydroxyhexadecanoyl-CoA <=> trans-Hexadec-2-enoyl-CoA + H2O (R04738, EC 4.2.1.17). Catalysed by enoyl-CoA hydratase: DV702_06290.
- (S)-3-Hydroxyhexadecanoyl-CoA <=> 3-Oxopalmitoyl-CoA. (S)-3-Hydroxyhexadecanoyl-CoA + NAD+ <=> 3-Oxopalmitoyl-CoA + NADH + H+ (R04737, EC 1.1.1.35). Catalysed by 3-hydroxyacyl-CoA dehydrogenase: DV702_08300.
- trans-Tetradec-2-enoyl-CoA <=> (S)-3-Hydroxytetradecanoyl-CoA. (S)-3-Hydroxytetradecanoyl-CoA <=> trans-Tetradec-2-enoyl-CoA + H2O (R04740, EC 4.2.1.17). Catalysed by enoyl-CoA hydratase: DV702_06290.
- (S)-3-Hydroxytetradecanoyl-CoA <=> 3-Oxotetradecanoyl-CoA. (S)-3-Hydroxytetradecanoyl-CoA + NAD+ <=> 3-Oxotetradecanoyl-CoA + NADH (R04739, EC 1.1.1.35). Catalysed by 3-hydroxyacyl-CoA dehydrogenase: DV702_08300.
- 2-trans-Dodecenoyl-CoA <=> (S)-3-Hydroxydodecanoyl-CoA. (S)-3-Hydroxydodecanoyl-CoA <=> 2-trans-Dodecenoyl-CoA + H2O (R04170, EC 4.2.1.17). Catalysed by enoyl-CoA hydratase: DV702_06290.
- (S)-3-Hydroxydodecanoyl-CoA <=> 3-Oxododecanoyl-CoA. (S)-3-Hydroxydodecanoyl-CoA + NAD+ <=> 3-Oxododecanoyl-CoA + NADH + H+ (R04741, EC 1.1.1.35). Catalysed by 3-hydroxyacyl-CoA dehydrogenase: DV702_08300.
- trans-Dec-2-enoyl-CoA <=> (S)-Hydroxydecanoyl-CoA. (S)-Hydroxydecanoyl-CoA <=> trans-Dec-2-enoyl-CoA + H2O (R04744, EC 4.2.1.17). Catalysed by enoyl-CoA hydratase: DV702_06290.
- (S)-Hydroxydecanoyl-CoA <=> 3-Oxodecanoyl-CoA. (S)-Hydroxydecanoyl-CoA + NAD+ <=> 3-Oxodecanoyl-CoA + NADH + H+ (R04743, EC 1.1.1.35). Catalysed by 3-hydroxyacyl-CoA dehydrogenase: DV702_08300.
- trans-Oct-2-enoyl-CoA <=> (S)-3-Hydroxyoctanoyl-CoA. (S)-3-Hydroxyoctanoyl-CoA <=> trans-Oct-2-enoyl-CoA + H2O (R04746, EC 4.2.1.17). Catalysed by enoyl-CoA hydratase: DV702_06290.
- (S)-3-Hydroxyoctanoyl-CoA <=> 3-Oxooctanoyl-CoA. (S)-3-Hydroxyoctanoyl-CoA + NAD+ <=> 3-Oxooctanoyl-CoA + NADH + H+ (R04745, EC 1.1.1.35). Catalysed by 3-hydroxyacyl-CoA dehydrogenase: DV702_08300.
- (S)-Hydroxyhexanoyl-CoA <=> 3-Oxohexanoyl-CoA. (S)-Hydroxyhexanoyl-CoA + NAD+ <=> 3-Oxohexanoyl-CoA + NADH + H+ (R04748, EC 1.1.1.35). Catalysed by 3-hydroxyacyl-CoA dehydrogenase: DV702_08300.
- 3-Oxohexanoyl-CoA <=> Butanoyl-CoA + Acetyl-CoA. Acetyl-CoA + Butanoyl-CoA <=> CoA + 3-Oxohexanoyl-CoA (R01177, EC 2.3.1.9). Catalysed by acetyl-CoA C-acetyltransferase: DV702_07125, DV702_16090.
- Crotonoyl-CoA <=> (S)-3-Hydroxybutanoyl-CoA. (S)-3-Hydroxybutanoyl-CoA <=> Crotonoyl-CoA + H2O (R03026, EC 4.2.1.17). Catalysed by enoyl-CoA hydratase: DV702_06290.
- (S)-3-Hydroxybutanoyl-CoA <=> Acetoacetyl-CoA. (S)-3-Hydroxybutanoyl-CoA + NAD+ <=> Acetoacetyl-CoA + NADH + H+ (R01975, EC 1.1.1.35). Catalysed by 3-hydroxyacyl-CoA dehydrogenase: DV702_08300.
- Acetoacetyl-CoA <=> Acetyl-CoA. 2 Acetyl-CoA <=> CoA + Acetoacetyl-CoA (R00238, EC 2.3.1.9). Catalysed by acetyl-CoA C-acetyltransferase: DV702_07125, DV702_16090.
- Hexadecanoic acid <=> Palmitoyl-CoA. ATP + Hexadecanoic acid + CoA <=> AMP + Palmitoyl-CoA + Diphosphate (R01280, EC 6.2.1.3). Catalysed by long-chain-fatty-acid---CoA ligase: DV702_00990.
- Primary alcohol <=> Aldehyde. Primary alcohol + NAD+ <=> Aldehyde + NADH + H+ (R00623, EC 1.1.1.1). Catalysed by S-(hydroxymethyl)glutathione dehydrogenase / alcohol dehydrogenase: DV702_13485; alcohol dehydrogenase, propanol-preferring: DV702_04815.
- Aldehyde <=> Fatty acid. Aldehyde + NAD+ + H2O <=> Fatty acid + NADH + H+ (R00631, EC 1.2.1.3). Catalysed by aldehyde dehydrogenase (NAD+): DV702_01725, DV702_05140, DV702_05145.

This pathway is Fatty acid degradation - Sporosarcina sp. PTS2304.
KEGG pathway spos00071
Class: Metabolism > Lipid metabolism

## Modules complete in this genome
- beta-Oxidation, acyl-CoA synthesis (M00086)
